Sulfurospirillum_0 (cgj-tang/MAMBO_MCMC_run): Riboflavin metabolism
Organism: Sulfurospirillum deleyianum DSM 6946
8 reactions and 7 genes.
The model file names no subsystems; reactions are grouped by the subsystem or pathway that their identifiers have in BiGG, VMH, KEGG or MetaCyc, so a group may be only a fragment of its pathway.

- D-Ribulose5-phosphate -> Formate + H+ + 3-4-dihydroxy-2-butanone4-phosphate in the cytosol_0. D ribulose 5 phosphate formate lyase L 3 4 dihydroxybutan 2 one 4 phosphate forming (EC 4.1.99.12), encoded by ((fig|525898.7.peg.385) or (fig|525898.7.peg.920)) and ((fig|525898.7.peg.920) or (fig|525898.7.peg.286)).
- 4--1-D-Ribitylamino-5-aminouracil + 3-4-dihydroxy-2-butanone4-phosphate <-> 2 H2O + Phosphate + H+ + 6-7-Dimethyl-8--1-D-ribityllumazine in the cytosol_0. 5 amino 6 D ribitylaminouracil butanedionetransferase (EC 2.5.1.78), encoded by fig|525898.7.peg.1770.
- H+ + 2 6-7-Dimethyl-8--1-D-ribityllumazine -> Riboflavin + 4--1-D-Ribitylamino-5-aminouracil in the cytosol_0. 6 7 Dimethyl 8 1 D ribityllumazine 6 7 dimethyl 8 1 D ribityllumazine 2 3 butanediyltransferase (EC 2.5.1.9), encoded by fig|525898.7.peg.1847.
- ATP + Riboflavin <-> ADP + FMN + H+ in the cytosol_0. ATP:riboflavin 5'-phosphotransferase (EC 2.7.1.26), encoded by (fig|525898.7.peg.1390) and (fig|525898.7.peg.1390).
- ATP + FMN -> PPi + FAD in the cytosol_0. ATP:FMN adenylyltransferase (EC 2.7.7.2), encoded by (fig|525898.7.peg.1390) and (fig|525898.7.peg.1390).
- 3 H2O + GTP -> PPi + Formate + 3 H+ + 2,5-Diamino-6-(5'-phosphoribosylamino)-4-pyrimidineone in the cytosol_0. GTP 7 8 8 9 dihydrolase diphosphate forming (EC 3.5.4.25), encoded by (fig|525898.7.peg.920) or (fig|525898.7.peg.385).
- H2O + H+ + 2,5-Diamino-6-(5'-phosphoribosylamino)-4-pyrimidineone -> NH3 + 5-Amino-6--5-phosphoribosylaminouracil in the cytosol_0. 2 5 Diamino 6 hydroxy 4 5 phosphoribosylamino pyrimidine 2 aminohydrolase (EC 3.5.4.26), encoded by (fig|525898.7.peg.253) and (fig|525898.7.peg.253).
- NADP + 5-Amino-6--5-phosphoribitylaminouracil <-> NADPH + H+ + 5-Amino-6--5-phosphoribosylaminouracil in the cytosol_0. 5-amino-6-(5-phosphoribitylamino)uracil:NADP+ 1'-oxidoreductase (EC 1.1.1.193), encoded by (fig|525898.7.peg.253) or (fig|525898.7.peg.253).